De Novo Triacylglycerol Biosynthesis TG(i-22:0/16:0/i-12:0) (SMP0104254, PW105294)

Organism: Mus musculus
Category: Metabolic
Propagated by homology from PW042646

Summary
A triglyceride (TG, triacylglycerol, TAG, or triacylglyceride) is an ester derived from glycerol and three fatty acids. Triglycerides are the main constituents of body fat in humans and other animals, as well as vegetable fat. They are also present in the blood to enable the bidirectional transference of adipose fat and blood glucose from the liver, and are a major component of human skin oils (Wikipedia). De novo biosynthesis of triglycerides is also known as the phosphatidic acid pathway, and it is mainly associated with the liver and adipose tissue. All membrane-localized enzymes are coloured dark green in the image. First, dihydroxyacetone phosphate (or glycerone phosphate) from glycolysis is used by the cytosolic enzyme glycerol-3-phosphate dehydrogenase [NAD(+)] to synthesize sn-glycerol 3-phosphate. Second, the mitochondrial outer membrane enzyme glycerol-3-phosphate acyltransferase esterifies an acyl-group to the sn-1 position of sn-glycerol 3-phosphate to form 1-acyl-sn-glycerol 3-phosphate (lysophosphatidic acid or LPA). The next three steps are localized to the endoplasmic reticulum membrane. The enzyme 1-acyl-sn-glycerol-3-phosphate acyltransferase converts LPA into phosphatidic acid (1,2-diacyl-sn-glycerol 3-phosphate) by esterifying an acyl-group to the sn-2 position of the glycerol backbone. Next, magnesium-dependent phosphatidate phosphatase catalyzes the conversion of phosphatidic acid into diacylglycerol. Last, the enzyme diacylglycerol O-acyltransferase synthesizes triacylglycerol from diacylglycerol and a fatty acyl-CoA.

Reactions and transport
1. NADH + Dihydroxyacetone phosphate + Hydrogen Ion => NAD + Glycerol 3-phosphate; catalyst: Glycerol-3-phosphate dehydrogenase [NAD(+)], cytoplasmic (Gpd1)
2. Isodocosanoyl-CoA + Glycerol 3-phosphate => Coenzyme A + LPA(i-22:0/0:0); catalyst: Glycerol-3-phosphate acyltransferase 1, mitochondrial (Gpam)
3. Transport: LPA(i-22:0/0:0) [Mitochondrial Outer Membrane] => LPA(i-22:0/0:0) [Endoplasmic Reticulum Membrane]
4. LPA(i-22:0/0:0) + Palmityl-CoA => Coenzyme A + PA(i-22:0/16:0); catalyst: 1-acyl-sn-glycerol-3-phosphate acyltransferase beta (Agpat2)
5. Water + PA(i-22:0/16:0) => DG(i-22:0/16:0/0:0) + Phosphate; catalyst: Phosphatidate phosphatase LPIN1 (Lpin1)
6. DG(i-22:0/16:0/0:0) + Isododecanoyl-CoA => Coenzyme A + TG(i-22:0/16:0/i-12:0); catalyst: Diacylglycerol O-acyltransferase 1 (Dgat1)

Linked pathways
Glycolysis via Dihydroxyacetone phosphate

Proteins
Diacylglycerol O-acyltransferase 1 (Dgat1, Q9Z2A7); Glycerol-3-phosphate acyltransferase 1, mitochondrial (Gpam, Q61586); Phosphatidate phosphatase LPIN1 (Lpin1, Q91ZP3); 1-acyl-sn-glycerol-3-phosphate acyltransferase beta (Agpat2, Q8K3K7); Glycerol-3-phosphate dehydrogenase [NAD(+)], cytoplasmic (Gpd1, P13707)

Metabolites
Coenzyme A; DG(i-22:0/16:0/0:0); Dihydroxyacetone phosphate; Glycerol 3-phosphate; Hydrogen Ion; Isodocosanoyl-CoA; Isododecanoyl-CoA; LPA(i-22:0/0:0); NAD; NADH; PA(i-22:0/16:0); Palmityl-CoA; Phosphate; TG(i-22:0/16:0/i-12:0); Water

References
PMID 8944226